One subsystem of Lactobacillus sp. HMSC056D05 (Tjmoutinho/Lactobacillus), a genome-scale metabolic model of Lactobacillus sp. HMSC056D05: 9 reactions and 18 genes.
The model file names no subsystems; reactions are grouped by the subsystem or pathway that their identifiers have in BiGG, VMH, KEGG or MetaCyc, so a group may be only a fragment of its pathway.

- NADPH + H+ + L-Sorbose 1P <=> NADP + Sorbitol 6-phosphate in the cytosol. rxn02313 (EC 1.1.1.-), encoded by 1739473_._3_._peg_._1643.
- ATP + L-Fucose <=> ADP + H+ + L-Fucose 1-phosphate in the cytosol. ATP:6-deoxy-L-galactose 1-phosphotransferase (EC 2.7.1.52), encoded by 1739473_._3_._peg_._1701.
- ATP + D-Fructose <=> ADP + H+ + D-fructose-1-phosphate in the cytosol. ATP:D-fructose 1-phosphotransferase (EC 2.7.1.3), encoded by 1739473_._3_._peg_._499.
- ATP + D-fructose-1-phosphate <=> ADP + H+ + D-fructose-1,6-bisphosphate in the cytosol. ATP:D-fructose-1-phosphate 6-phosphotransferase (EC 2.7.1.56), encoded by ((1739473_._3_._peg_._2326 or 1739473_._3_._peg_._2456) and 1739473_._3_._peg_._1701) or 1739473_._3_._peg_._2442.
- D-fructose-1-phosphate <=> Glycerone-phosphate + D-Glyceraldehyde in the cytosol. D-Fructose 1-phosphate D-glyceraldehyde-3-phosphate-lyase (EC 4.1.2.13), encoded by 1739473_._3_._peg_._1339 or 1739473_._3_._peg_._1597 or 1739473_._3_._peg_._1636 or 1739473_._3_._peg_._2896.
- L-Rhamnulose 1-phosphate <=> Glycerone-phosphate + L-Lactaldehyde in the cytosol. L-Rhamnulose-1-phosphate lactaldehyde-lyase (EC 4.1.2.19), encoded by (1739473_._3_._peg_._1539 or 1739473_._3_._peg_._481 or 1739473_._3_._peg_._482) or 1739473_._3_._peg_._2908.
- L-Rhamnose <=> L-Rhamnulose in the cytosol. L-Rhamnose ketol-isomerase (EC 5.3.1.14), encoded by 1739473_._3_._peg_._1538 or 1739473_._3_._peg_._1538.
- ATP + L-Rhamnulose <=> ADP + H+ + L-Rhamnulose 1-phosphate in the cytosol. ATP:L-rhamnulose 1-phosphotransferase (EC 2.7.1.5), encoded by 1739473_._3_._peg_._1536 or 1739473_._3_._peg_._1651.
- D-mannose-6-phosphate <=> D-Mannose1-phosphate in the cytosol. D-Mannose 6-phosphate 1,6-phosphomutase (EC 5.4.2.8), encoded by 1739473_._3_._peg_._1784.

Subsystem: Fructose and mannose metabolism